Nitrogen cycle - Candidatus Solibacter usitatus
KEGG pathway sus01310
Organism: Candidatus Solibacter usitatus (Prokaryotes > Bacteria > Acidobacteriota > Solibacter)
The steps and any description are KEGG's general ones. This genome's genes are matched to them by orthology.
Class: Pathway map

## Assimilatory nitrate reduction, nitrate => ammonia (module M00531, complete in this genome)
(1) Nitrate => Nitrite. Nitrite + Acceptor + H2O <=> Nitrate + Reduced acceptor (R00798, EC 1.7.99.-). Catalysed by assimilatory nitrate reductase catalytic subunit: Acid_2928.
(2) Nitrite => Ammonia. Ammonia + 3 NAD+ + 2 H2O <=> Nitrite + 3 NADH + 3 H+ (R00787, EC 1.7.1.4). Catalysed by nitrite reductase [NAD(P)H] small subunit: Acid_0185; nitrite reductase [NAD(P)H] large subunit: Acid_0184. Alternatively: Ammonia + 3 NADP+ + 2 H2O <=> Nitrite + 3 NADPH + 3 H+ (R00789, EC 1.7.1.4). Catalysed by nitrite reductase [NAD(P)H] small subunit: Acid_0185; nitrite reductase [NAD(P)H] large subunit: Acid_0184.

## Further reactions
- Nitric oxide => Nitrous oxide. 2 Nitric oxide + 2 Ferrocytochrome c + 2 H+ <=> Nitrous oxide + 2 Ferricytochrome c + H2O (R00294, EC 1.7.2.5). Catalysed by nitric oxide reductase subunit B: Acid_2936.

## Modules complete in this genome
- Assimilatory nitrate reduction, nitrate => ammonia (M00531)
